One subsystem of Results_151012_glucose_0.25_iMM904_NADcorrected_1127_FTHFLm_YPD_g_m_n_c (tlawrence3/Tasmanian-Devil), a genome-scale metabolic model of Saccharomyces cerevisiae S288C: 50 reactions and 22 genes.
The model file names no subsystems; reactions are grouped by the subsystem or pathway that their identifiers have in BiGG, VMH, KEGG or MetaCyc, so a group may be only a fragment of its pathway.

reaction | equation | compartment | EC | gene rule | PMID
Adenylate cyclase | AMP => cAMP | cytosol | 4.6.1.1 | CYR1 [YJL005W] | -
3',5'-cyclic-nucleotide phosphodiesterase | cAMP => AMP | cytosol | 3.1.4.17, 3.1.4.53 | PDE2 [YOR360C] or PDE1 [YGL248W] | -
CMP nucleosidase | CMP => Cytosine + alpha D Ribose 5 phosphate | cytosol | 3.2.2.10 | - | -
Cytosine deaminase | Cytosine => Uracil | cytosol | 3.5.4.1 | FCY1 [YPR062W] | -
Deoxyuridine phosphorylase | Deoxyuridine <=> 2 Deoxy D ribose 1 phosphate + Uracil | cytosol | 2.4.2.1, 2.4.2.2, 2.4.2.3 | PNP1 [YLR209C] | -
Purine-nucleoside phosphorylase (Deoxyadenosine) | Deoxyadenosine <=> 2 Deoxy D ribose 1 phosphate + Adenine | cytosol | 2.4.2.1 | PNP1 [YLR209C] | -
Purine-nucleoside phosphorylase (Deoxyguanosine) | Deoxyguanosine <=> 2 Deoxy D ribose 1 phosphate + Guanine | cytosol | 2.4.2.1, 2.4.2.4 | PNP1 [YLR209C] | -
Purine-nucleoside phosphorylase (Deoxyinosine) | Deoxyinosine <=> 2 Deoxy D ribose 1 phosphate + Hypoxanthine | cytosol | 2.4.2.1, 2.4.2.4 | PNP1 [YLR209C] | -
Thymidine phosphorylase | Thymidine <=> 2 Deoxy D ribose 1 phosphate + Thymine | cytosol | 2.4.2.2, 2.4.2.4 | PNP1 [YLR209C] | -
Hypoxanthine phosphoribosyltransferase (Hypoxanthine) | Hypoxanthine + 5 Phospho alpha D ribose 1 diphosphate => IMP | cytosol | 2.4.2.8 | HPT1 [YDR399W] | -
5'-nucleotidase (IMP) | IMP => Inosine | cytosol | 3.1.3.5, 3.1.3.99 | ISN1 [YOR155C] | -
Insosine kinase | Inosine => IMP | cytosol | 2.7.1.73 | - | -
Purine-nucleoside phosphorylase (Inosine) | Inosine <=> Hypoxanthine + alpha D Ribose 1 phosphate | cytosol | 2.4.2.1, 2.4.2.15 | PNP1 [YLR209C] | -
Purine-nucleoside phosphorylase (Adenosine) | Adenosine <=> Adenine + alpha D Ribose 1 phosphate | cytosol | 2.4.2.1 | PNP1 [YLR209C] | -
Adenine deaminase | Adenine => Hypoxanthine | cytosol | 3.5.4.2 | AAH1 [YNL141W] | -
Adenine phosphoribosyltransferase | Adenine + 5 Phospho alpha D ribose 1 diphosphate => AMP | cytosol | 2.4.2.7, 2.4.2.8 | APT1 [YML022W] or APT2 [YDR441C] | -
Purine-nucleoside phosphorylase (Guanosine) | Guanosine <=> Guanine + alpha D Ribose 1 phosphate | cytosol | 2.4.2.1, 2.4.2.15 | PNP1 [YLR209C] | -
Guanine deaminase | Guanine => Xanthine | cytosol | 3.5.4.3 | GUD1 [YDL238C] | -
Purine-nucleoside phosphorylase (Xanthosine) | Xanthosine <=> alpha D Ribose 1 phosphate + Xanthine | cytosol | 2.4.2.-, 2.4.2.1 | PNP1 [YLR209C] | -
Pyrimidine-nucleoside phosphorylase (uracil) | Uridine <=> alpha D Ribose 1 phosphate + Uracil | cytosol | 2.4.2.2, 2.4.2.3 | - | -
Uracil phosphoribosyltransferase | 5 Phospho alpha D ribose 1 diphosphate + Uracil => UMP | cytosol | 2.4.2.9 | FUR1 [YHR128W] | -
5'-nucleotidase (dUMP) | UMP => Deoxyuridine | cytosol | 3.1.3.5, 3.1.3.89 | - | -
Deoxyuridine kinase (ATP:Deoxyuridine) | Deoxyuridine => UMP | cytosol | 2.7.1.145, 2.7.1.21 | - | -
5'-nucleotidase (UMP) | UMP => Uridine | cytosol | 3.1.3.5 | SDT1 [YGL224C] | -
Uridine kinase  ATPUridine | Uridine => UMP | cytosol | 2.7.1.213, 2.7.1.48 | URK1 [YNR012W] | -
Thymidylate synthase | 5 10 Methylenetetrahydrofolate + UMP => 7 8 Dihydrofolate + dTMP | cytosol | 2.1.1.45 | CDC21 [YOR074C] | -
5'-nucleotidase (dTMP) | dTMP => Thymidine | cytosol | 3.1.3.35, 3.1.3.5, 3.1.3.89 | - | -
Thymidine kinase (ATP:thymidine) | Thymidine => dTMP | cytosol | 2.7.1.145, 2.7.1.21 | - | -
Uridine kinase (GTP:Uridine) | Uridine => UMP | cytosol | 2.7.1.48 | URK1 [YNR012W] | -
Xanthine phosphoribosyltransferase | 5 Phospho alpha D ribose 1 diphosphate + Xanthine => Xanthosine 5 phosphate | cytosol | 2.4.2.22, 2.4.2.8 | XPT1 [YJR133W] | -
5'-nucleotidase (XMP) | Xanthosine 5 phosphate => Xanthosine | cytosol | 3.1.3.5 | - | -
Guanine phosphoribosyltransferase | Guanine + 5 Phospho alpha D ribose 1 diphosphate => GMP | cytosol | 2.4.2.22, 2.4.2.7, 2.4.2.8 | HPT1 [YDR399W] | -
5'-nucleotidase (dGMP) | GMP => Deoxyguanosine | cytosol | 3.1.3.5, 3.1.3.89 | - | -
5'-nucleotidase (GMP) | GMP => Guanosine | cytosol | 3.1.3.5 | - | -
Guanosine kinase | Guanosine => GMP | cytosol | 2.7.1.73 | - | -
5'-nucleotidase (CMP) | CMP => Cytidine | cytosol | 3.1.3.5, 3.1.3.91 | SDT1 [YGL224C] | -
Cytidine kinase (GTP) | Cytidine => CMP | cytosol | 2.7.1.213, 2.7.1.48 | URK1 [YNR012W] | -
5'-nucleotidase (dAMP) | AMP => Deoxyadenosine | cytosol | 3.1.3.5, 3.1.3.89 | - | -
Deoxyadenosine deaminase | Deoxyadenosine => Deoxyinosine | cytosol | 3.5.4.4 | AAH1 [YNL141W] | -
5'-nucleotidase (AMP) | AMP => Adenosine | cytosol | 3.1.3.5 | - | -
Adenosine deaminase | Adenosine => Inosine | cytosol | 3.5.4.4 | AAH1 [YNL141W] | -
Adenosine kinase | Adenosine => AMP | cytosol | 2.7.1.20, 2.7.1.74 | ADO1 [YJR105W] | -
Ribonucleoside-diphosphate reductase (ADP) | Reduced_thioredoxin => Oxidized_thioredoxin | cytosol | 1.17.4.1 | ((RNR3 [YIL066C] and RNR2 [YJL026W]) and TRX1 [YLR043C]) or ((RNR3 [YIL066C] and RNR2 [YJL026W]) and TRX2 [YGR209C]) or ((RNR1 [YER070W] and RNR2 [YJL026W]) and TRX1 [YLR043C]) or ((RNR1 [YER070W] and RNR2 [YJL026W]) and TRX2 [YGR209C]) | -
Ribonucleoside-diphosphate reductase (GDP) | Reduced_thioredoxin => Oxidized_thioredoxin | cytosol | 1.17.4.1 | ((RNR1 [YER070W] and RNR2 [YJL026W]) and TRX1 [YLR043C]) or ((RNR1 [YER070W] and RNR2 [YJL026W]) and TRX2 [YGR209C]) | -
Ribonucleoside-diphosphate reductase (CDP) | Reduced_thioredoxin => Oxidized_thioredoxin | cytosol | 1.17.4.1 | ((RNR1 [YER070W] and RNR2 [YJL026W]) and TRX1 [YLR043C]) or ((RNR1 [YER070W] and RNR2 [YJL026W]) and TRX2 [YGR209C]) | -
Ribonucleoside-diphosphate reductase (UDP) | Reduced_thioredoxin => Oxidized_thioredoxin | cytosol | 1.17.4.1 | ((RNR1 [YER070W] and RNR2 [YJL026W]) and TRX1 [YLR043C]) or ((RNR1 [YER070W] and RNR2 [YJL026W]) and TRX2 [YGR209C]) | -
Ribonucleoside triphosphate reductase  ATP | Reduced_thioredoxin => Oxidized_thioredoxin | cytosol | 1.17.4.2 | TRX1 [YLR043C] or TRX2 [YGR209C] | -
Ribonucleoside triphosphate reductase  GTP | Reduced_thioredoxin => Oxidized_thioredoxin | cytosol | 1.17.4.2 | TRX1 [YLR043C] or TRX2 [YGR209C] | -
Ribonucleoside triphosphate reductase  CTP | Reduced_thioredoxin => Oxidized_thioredoxin | cytosol | 1.17.4.2 | TRX2 [YGR209C] or TRX1 [YLR043C] | -
Ribonucleoside triphosphate reductase  UTP | Reduced_thioredoxin => Oxidized_thioredoxin | cytosol | 1.17.4.2 | TRX1 [YLR043C] or TRX2 [YGR209C] | -

Genes: AAH1, CYR1, ADO1, APT1, APT2, FCY1, URK1, PNP1, GUD1, HPT1, ISN1, SDT1, PDE2, PDE1, RNR3, RNR2, TRX1, TRX2, RNR1, CDC21, FUR1, XPT1

Subsystem: Nucleotide Salvage Pathway